Exchange and demand reactions in Saccharomyces cerevisiae S288C
Subsystem of Results_151012_ethanol_0.25_iMM904_NADcorrected_1127_FTHFLm_YPEtoh_g_m_n_c (tlawrence3/Tasmanian-Devil), a genome-scale metabolic model of Saccharomyces cerevisiae S288C. It holds 74 reactions.

Boundary reactions, extracellular space, leaves the system: 2_Hydroxybutyrate; 2_methylbutyraldehyde; 2 methyl 1 butanol; 2_methylpropanal; 2_phenylethanol; 3 Carboxy 3 hydroxy 4 methylpentanoate; 3_Methylbutanal; S 3 Methyl 2 oxopentanoate; 4_Aminobutanoate; 4_Aminobenzoate; N N bisformyl dityrosine; Acetate; Acetaldehyde; 2_Oxoglutarate; L_Asparagine; R R 2 3 Butanediol; Citrate; CO2; L_Cysteine; dTTP; Formate; Fumarate; D Glucosamine 6 phosphate; Glycolaldehyde; L_Glutamine; Glyoxylate; Glycerol; Guanine; Hypoxanthine; Isoamyl_alcohol; isobutyl_alcohol; Indole 3 acetaldehyde; Indole 3 ethanol; D_Lactate; L_Lactate; L_Malate; Nicotinamide adenine dinucleotide phosphate; Oxaloacetate; Ornithine; Phenylacetaldehyde; Adenosine 3 5 bisphosphate; Pyruvate; D_Sorbitol; Succinate; Thymine; L_Tyrosine; Urea; Xanthine.

Boundary reactions, extracellular space, both ways: Adenine; L_Alanine; L_Arginine; L_Aspartate; Cytosine; Ethanol; L_Glutamate; Glycine; Guanosine; L_Histidine; L_Isoleucine; L_Leucine; L_Lysine; L_Methionine; Nicotinate; L_Phenylalanine; R Pantothenate; L_Proline; Riboflavin; L_Serine; Thiamin; L_Threonine; L_Tryptophan; Uridine; L_Valine; Xanthosine.